iFF708 (Sophlechim/Modelagem-in-silico-de-plataformas-microbianas-em-escala-gen-mica): Metabolism of other sugars
Organism: Saccharomyces cerevisiae S288C
4 reactions and 3 genes.

1. Sorbitol dehydrogenase 1, EC 1.1.1.14
   NAD(+)_C21H27N7O14P2 + D-sorbitol_C6H14O6 → D-fructose_C6H12O6 + NADH_C21H29N7O14P2  (cytosol)
   Genes: SOR1

2. Mannitol-1-phosphate 5-dehydrogenase, EC 1.1.1.17
   NAD(+)_C21H27N7O14P2 + D-mannitol 1-phosphate_C6H15O9P ⇌ NADH_C21H29N7O14P2 + beta-D-fructofuranose 6-phosphate_C6H13O9P  (cytosol)

3. Xylulose kinase, EC 2.7.1.17
   D-xylulose_C5H10O5 + ATP_C10H16N5O13P3 → D-xylulose 5-phosphate_C5H11O8P + ADP_C10H15N5O10P2  (cytosol)
   Genes: XKS1

4. Invertase 2, EC 3.2.1.26
   sucrose_C12H22O11 → D-fructose_C6H12O6 + alpha-D-glucose_C6H12O6  (extracellular space)
   Genes: SUC2

Genes: SOR1, XKS1, SUC2